ABC transporters - Helicobacter pylori B8
KEGG pathway hpl02010
Organism: Helicobacter pylori B8 (Prokaryotes > Bacteria > Campylobacterota > Helicobacter)
Projected from a reference pathway through KEGG orthologs, so not all of it need apply to this organism.
Class: Environmental Information Processing > Membrane transport

The ATP-binding cassette (ABC) transporters form one of the largest known protein families, and are widespread in bacteria, archaea, and eukaryotes. They couple ATP hydrolysis to active transport of a wide variety of substrates such as ions, sugars, lipids, sterols, peptides, proteins, and drugs. The structure of a prokaryotic ABC transporter usually consists of three components; typically two integral membrane proteins each having six transmembrane segments, two peripheral proteins that bind and hydrolyze ATP, and a periplasmic (or lipoprotein) substrate-binding protein. Many of the genes for the three components form operons as in fact observed in many bacterial and archaeal genomes. On the other hand, in a typical eukaryotic ABC transporter, the membrane spanning protein and the ATP-binding protein are fused, forming a multi-domain protein with the membrane-spanning domain (MSD) and the nucleotide-binding domain (NBD).

## Interactions and regulation (reference wiring, genes placed by orthology)
- Key: -> activation, -| inhibition, => induced expression, =| repressed expression, --- binding, -+- dissociation, ..> indirect effect, -/- lost interaction, ... state change.
- Molybdate is linked to the complex of modC + modB + modA (relation type not given)
- L-Cystine is linked to the complex of yckJ + yckK (relation type not given)
- Lipopolysaccharide is linked to the complex of HPB8_921 [lptB] + HPB8_32 [lptG] + HPB8_411 [lptF] (relation type not given)
- Betaine/Choline/L-Proline is linked to the complex of proV + proWX (relation type not given)
- D-Methionine is linked to the complex of metN + metI + metQ (relation type not given)
- Dipeptide/Heme/5-Aminolevulinate is linked to the complex of dppF + dppD + dppC + dppB + dppA (relation type not given)
- Phospholipid is linked to the complex of HPB8_66 [mlaF] + HPB8_65 [mlaE] + HPB8_67 [mlaD] (relation type not given)

## Genes
- modA (HPB8_1109): molybdate transport system substrate-binding protein [K02020]
- modB (HPB8_1108): molybdate transport system permease protein [K02018]
- modC (HPB8_1107): molybdate transport system ATP-binding protein [K02017; EC 7.3.2.5]
- proWX (HPB8_1026): Osmoprotection protein (ProWX) [K05845, K05846]
- proV (HPB8_1027): glycine betaine/proline transport system ATP-binding protein [K05847; EC 7.6.2.9]
- HPB8_67: putative ABC transport system substrate-binding protein [K02067]
- HPB8_65: putative ABC transport system permease protein [K02066]
- HPB8_66: Phosphate import ATP-binding protein pstB [K02065]
- yckK (HPB8_608): putative polar amino acid transport system substrate-binding protein [K02424]
- yckJ (HPB8_609): putative polar amino acid transport system permease protein [K10009]
- metQ (HPB8_1655): D-methionine transport system substrate-binding protein [K02073]
- metI (HPB8_1640): D-methionine transport system permease protein [K02072]
- metN (HPB8_1641): D-methionine transport system ATP-binding protein [K02071]
- dppA (HPB8_1264): dipeptide ABC transporter, periplasmic dipeptide-binding protein (DppA) [K12368]
- dppB (HPB8_1263): dipeptide ABC transporter, permease protein (DppB) [K12369]
- dppC (HPB8_1262): dipeptide ABC transporter, permease protein (DppC) [K12370]
- dppD (HPB8_1261): dipeptide ABC transporter, ATP-binding protein (DppD) [K12371]
- dppF (HPB8_1260): dipeptide ABC transporter, ATP-binding protein (DppF) [K12372]
- oppA (HPB8_228): peptide/nickel transport system substrate-binding protein [K13893]
- oppB (HPB8_229): peptide/nickel transport system permease protein [K13894]
- oppC (HPB8_1312): peptide/nickel transport system permease protein [K13895]
- oppD (HPB8_1313): peptide/nickel transport system ATP-binding protein [K13896]
- HPB8_411: conserved hypothetical protein [K07091]
- HPB8_32: conserved hypothetical protein [K11720]
- HPB8_921: conserved hypothetical protein [K06861; EC 7.5.2.5]
- ftsX (HPB8_956): cell division transport system permease protein [K09811]
- ftsE (HPB8_955): cell division transport system ATP-binding protein [K09812]
- msbA (HPB8_1201): ATP-binding cassette, subfamily B, bacterial MsbA [K11085; EC 7.5.2.6]
